pseudomodel (karthik1290/Metrec): Proline Biosynthesis
Organism: Pseudomonas aeruginosa PAO1
5 reactions and 4 genes.

reaction | equation | compartment | EC | gene rule | PMID
glutamate 5-kinase | L-Glutamate + ATP => ADP + L-Glutamate 5-phosphate | cytoplasm or cytosol | 2.7.2.11 | proB [PA4565] | -
glutamate-5-semialdehyde dehydrogenase | H+ + Nicotinamide adenine dinucleotide phosphate - reduced + L-Glutamate 5-phosphate => Nicotinamide adenine dinucleotide phosphate + Phosphate + L-Glutamate 5-semialdehyde | cytoplasm or cytosol | 1.2.1.41 | proA [PA4007] | -
L-glutamate 5-semialdehyde dehydratase (spontaneous) | L-Glutamate 5-semialdehyde <=> H2O + H+ + 1-Pyrroline-5-carboxylate | cytoplasm or cytosol | - | - | -
pyrroline-5-carboxylate reductase | 2 H+ + Nicotinamide adenine dinucleotide phosphate - reduced + 1-Pyrroline-5-carboxylate => Nicotinamide adenine dinucleotide phosphate + L-Proline | cytoplasm or cytosol | 1.5.1.2 | proC [PA0393] | -
N-acetylornithine deacetylase | H2O + N-Acetyl-L-glutamate 5-semialdehyde => Acetate + L-Glutamate 5-semialdehyde | cytoplasm or cytosol | - | argE [PA5206] | -

Genes: proA, proB, argE, proC